# Phosphatidylethanolamine Biosynthesis PE(LTE4/22:0) (SMP0127634, PW129253)

Organism: Homo sapiens
Category: Metabolite Pathway / Metabolic

## Description
Phosphatidylethanolamines (PE) are a class of phospholipids that incorporate a phosphoric acid headgroup into a diacylglycerol backbone. They are the second most abundant phospholipid in eukaryotic cell membranes, and contrary to phosphatidylcholine, it is concentrated with phosphatidylserine in the cell membrane's inner leaflet. In Homo sapiens, there exist two phosphatidylethanolamine biosynthesis pathways. In the visualization, all enzymes that are dark green in colour are membrane-localized. The first pathway synthesizes phosphatidylethanolamine from ethanolamine via the Kennedy pathway. First, the cytosol-localized enzyme choline/ethanolamine kinase catalyzes the conversion of choline into phosphocholine. Second, choline-phosphate cytidylyltransferase, localized to the endoplasmic reticulum membrane, catalyzes the conversion of phosphocholine to CDP-choline. Last, choline/ethanolaminephosphotransferase catalyzes phosphatidylcholine biosynthesis from CDP-choline. It requires either magnesium or manganese ions as cofactors. Phosphatidylethanolamine is also synthesized from phosphatidylserine at the mitochondrial inner membrane by phosphatidylserine decarboxylase. Phosphatidylserine, itself, is synthesized using a base-exchange reaction with phosphatidylcholine. This reaction is catalyzed by phosphatidylserine synthase which is located in the endoplasmic reticulum membrane.

## Reactions among these elements
1. Ethanolamine + Adenosine triphosphate => O-Phosphoethanolamine + Adenosine diphosphate + Hydrogen Ion; catalyst: Choline/ethanolamine kinase (CHKA)
2. Cytidine triphosphate + O-Phosphoethanolamine => Pyrophosphate + CDP-ethanolamine; catalyst: Ethanolamine-phosphate cytidylyltransferase (PCYT2)

## Proteins
Choline/ethanolamine kinase (CHKB, Q9Y259); Ethanolamine-phosphate cytidylyltransferase (PCYT2, Q99447); PhosphatidylSerine SYnthase; Choline/EthanolaminePhosphoTransferase

## Genes in the diagram
CHKA, PTDSS1, PISD, CEPT1

## Metabolites
Adenosine diphosphate; Adenosine triphosphate; Carbon dioxide; CDP-ethanolamine; Choline; Cytidine monophosphate; Cytidine triphosphate; Ethanolamine; Hydrogen Ion; L-Serine; O-Phosphoethanolamine; Phosphatidylcholine; Pyrophosphate

## References
PMID 22791820, PMID 10893425, PMID 19915674, PMID 1618328, PMID 16554811, PMID 15489334, PMID 9083101, PMID 14702039